L-homoserine biosynthesis in Megasphaera sp. MJR8396C
Subsystem of 2775506928_genes (wtscott31/megasphaera-mjr8396c-gem), a genome-scale metabolic model of Megasphaera sp. MJR8396C. It holds 4 reactions and 3 genes.

1. ATP:L-aspartate 4-phosphotransferase (rxn00337_c0), EC 2.7.2.4
   ATP + L-Aspartate ⇌ ADP + 4-Phospho-L-aspartate  (cytosol)
   Genes: 2776381685
   KEGG R00480; MetaNetX MNXR96085

2. L-Aspartate-4-semialdehyde:NADP+ oxidoreductase (phosphorylating) (rxn01643_c0), EC 1.2.1.11
   Phosphate + NADP + L-Aspartate4-semialdehyde ⇌ H+ + NADPH + 4-Phospho-L-aspartate  (cytosol)
   Genes: 2776382501
   KEGG R02291; MetaNetX MNXR96039

3. L-Homoserine:NAD+ oxidoreductase (rxn01301_c0), EC 1.1.1.3
   H+ + NADH + L-Aspartate4-semialdehyde → NAD + L-Homoserine  (cytosol)
   Genes: 2776382355
   KEGG R01773; MetaNetX MNXR100735

4. L-Homoserine:NADP+ oxidoreductase (rxn01302_c0), EC 1.1.1.3
   H+ + NADPH + L-Aspartate4-semialdehyde → NADP + L-Homoserine  (cytosol)
   Genes: 2776382355
   KEGG R01775; MetaNetX MNXR100734

Genes: 2776381685, 2776382355, 2776382501